Nitrogen cycle - Prevotella heparinolytica
KEGG pathway bhf01310
Organism: Prevotella heparinolytica (Prokaryotes > Bacteria > Bacteroidota > Bacteroides)
Projected from a reference pathway through KEGG orthologs, so not all of it need apply to this organism.
Class: Pathway map

[Reactions]
Nitrite => Ammonia. Ammonia + 2 H2O + 6 Ferricytochrome c <=> Nitrite + 6 Ferrocytochrome c + 6 H+ (R05712, EC 1.7.2.2). Catalysed by nitrite reductase (cytochrome c-552): C3V43_12275; cytochrome c nitrite reductase small subunit: nrfH (C3V43_12280).
